YT_bin_29_pep (JianfengLiu1/Biohydrogen_GEMs_iMeta): Nucleotide Metabolism
Organism: an organism or community that the file does not name
32 reactions and 8 genes.
The model file names no subsystems; reactions are grouped by the subsystem or pathway that their identifiers have in BiGG, VMH, KEGG or MetaCyc, so a group may be only a fragment of its pathway.

1. Adenylate kinase (Inorganic triphosphate) (ADK2), EC 2.7.4.3
   AMP + Inorganic triphosphate <=> ADP + Diphosphate  (cytosol)
   Genes: YT_bin_29_GM000138

2. Adenylate kinase (Inorganic triphosphate) (ADK2_1)
   AMP + Inorganic triphosphate <=> ADP + Diphosphate  (cytosol)
   Genes: YT_bin_29_GM000138

3. DTTP cytidine 5'-phosphotransferase (CDDTPP)
   Cytidine + DTTP <=> CMP + DTDP + H+  (cytosol)
   Genes: YT_bin_29_GM001357

4. CMP deaminase (CMPDAi), EC 3.5.4.12
   CMP + H2O + H+ => Ammonium + UMP  (cytosol)
   Genes: YT_bin_29_GM000338

5. CTP synthase  NH3 (CTPS1), EC 6.3.4.2
   ATP + Ammonium + UTP => ADP + CTP + 2 H+ + Phosphate  (cytosol)
   Genes: YT_bin_29_GM000400

6. Cytidine kinase (ATP) (CYTDK1_1)
   ATP + Cytidine => ADP + CMP + H+  (cytosol)
   Genes: YT_bin_29_GM001357

7. Cytidine kinase (GTP) (CYTDK2_1)
   Cytidine + GTP => CMP + GDP + H+  (cytosol)
   Genes: YT_bin_29_GM001357

8. Cytidylate kinase (dCMP,dGTP) (CYTK11_1)
   Cytidine + DGTP <=> CMP + DGDP + H+  (cytosol)
   Genes: YT_bin_29_GM001357

9. DATP cytidine 5'-phosphotransferase (DACTPP)
   Cytidine + DATP => CMP + DADP + H+  (cytosol)
   Genes: YT_bin_29_GM001357

10. Deoxyadenosine kinase (DADNK_1)
   ATP + Deoxyadenosine => ADP + DAMP + H+  (cytosol)
   Genes: YT_bin_29_GM000763 or YT_bin_29_GM000943

11. DATP uridine 5'-phosphotransferase (DAUPP)
   DATP + Uridine => DADP + UMP + H+  (cytosol)
   Genes: YT_bin_29_GM001357

12. DCTP cytidine 5'-phosphotransferase (DCPP)
   Cytidine + DCTP => CMP + DCDP + H+  (cytosol)
   Genes: YT_bin_29_GM001357

13. ATP deoxyguanosine 5'-phosphotransferase (DGNSK_1)
   ATP + Deoxyguanosine => ADP + DGMP + H+  (cytosol)
   Genes: YT_bin_29_GM000763 or YT_bin_29_GM000943

14. DGTP uridine 5'-phosphotransferase (DGUPP)
   DGTP + Uridine => DGDP + UMP + H+  (cytosol)
   Genes: YT_bin_29_GM001357

15. DTTP uridine 5'-phosphotransferase (DTUPP)
   DTTP + Uridine => DTDP + UMP + H+  (cytosol)
   Genes: YT_bin_29_GM001357

16. DUTP cytidine 5'-phosphotransferase (DUCYTP)
   Cytidine + DUTP => CMP + DUDP + H+  (cytosol)
   Genes: YT_bin_29_GM001357

17. DUTP uridine 5'-phosphotransferase (DUUPP)
   DUTP + Uridine => DUDP + UMP + H+  (cytosol)
   Genes: YT_bin_29_GM001357

18. Nucleoside triphosphate pyrophosphorylase (ditp) (NTPP10_1)
   DITP(4-) + H2O => DIMP C10H12N4O7P + Diphosphate + H+  (cytosol)
   Genes: YT_bin_29_GM000113

19. Nucleoside triphosphate pyrophosphorylase (xtp) (NTPP11_1)
   H2O + XTP => Diphosphate + Xanthosine 5'-phosphate + H+  (cytosol)
   Genes: YT_bin_29_GM000113

20. Nucleoside triphosphate pyrophosphorylase (dgtp) (NTPP1_1)
   DGTP + H2O => DGMP + Diphosphate + H+  (cytosol)
   Genes: YT_bin_29_GM000113

21. Nucleoside triphosphate pyrophosphorylase (gtp) (NTPP2_1)
   GTP + H2O => GMP + Diphosphate + H+  (cytosol)
   Genes: YT_bin_29_GM000113

22. Nucleoside triphosphate pyrophosphorylase (utp) (NTPP8_1)
   H2O + UTP => Diphosphate + UMP + H+  (cytosol)
   Genes: YT_bin_29_GM000113

23. Nucleoside triphosphate pyrophosphorylase (itp) (NTPP9_1)
   H2O + ITP => IMP + Diphosphate + H+  (cytosol)
   Genes: YT_bin_29_GM000113

24. Thymidine kinase (ATP:thymidine) (TMDK1_1)
   ATP + Thymidine => ADP + DTMP + H+  (cytosol)
   Genes: YT_bin_29_GM000683

25. UTP cytidine 5'-phosphotransferase (UCPP)
   Cytidine + UTP => CMP + UDP + H+  (cytosol)
   Genes: YT_bin_29_GM001357

26. DCTP uridine 5'-phosphotransferase (UDCTPP)
   DCTP + Uridine => DCDP + UMP + H+  (cytosol)
   Genes: YT_bin_29_GM001357

27. UTP uridine 5'-phosphotransferase (UDUPP)
   Uridine + UTP => UDP + UMP + H+  (cytosol)
   Genes: YT_bin_29_GM001357

28. Uridine kinase (ATP:Uridine) (URIK1_1)
   ATP + Uridine => ADP + UMP + H+  (cytosol)
   Genes: YT_bin_29_GM001357

29. Uridine kinase (GTP:Uridine) (URIK2_1)
   GTP + Uridine => GDP + UMP + H+  (cytosol)
   Genes: YT_bin_29_GM001357

30. Uridine kinase (ITP:Uridine) (URIK3_1)
   ITP + Uridine => IDP + UMP + H+  (cytosol)
   Genes: YT_bin_29_GM001357

31. Deoxyuridine kinase (ATP:Deoxyuridine) (DURIK1_1)
   ATP + Deoxyuridine => ADP + DUMP + H+  (cytosol)
   Genes: YT_bin_29_GM000683

32. 5'-nucleotidase (dUMP) (NTD1_1)
   DUMP + H2O => Deoxyuridine + Phosphate  (cytosol)
   Genes: YT_bin_29_GM000683

Genes: YT_bin_29_GM000138, YT_bin_29_GM001357, YT_bin_29_GM000338, YT_bin_29_GM000400, YT_bin_29_GM000763, YT_bin_29_GM000943, YT_bin_29_GM000683, YT_bin_29_GM000113